One subsystem of AGORA2 Erysipelotrichaceae nov ERR2221343, a genome-scale metabolic model of Erysipelotrichaceae nov ERR2221343, version 2.01: 8 reactions and 8 genes.

1. 5aizc decarboxylase, EC 4.1.1.21
   5-amino-1-(5-phospho-D-ribosyl)imidazole-4-carboxylate + proton => 5-amino-1-(5-phospho-D-ribosyl)imidazole + Carbon dioxide  (cytosol)
   Genes: (ERR2221343.contigs.RAST.CDS.2911 and unknown gene) or ERR2221343.contigs.RAST.CDS.2911
   MetaNetX MNXR81638

2. Purine-Nucleoside Phosphorylase (Deoxyadenosine), EC 2.4.2.1
   2-deoxyadenosine + hydrogenphosphate <=> 2-Deoxy-D-ribose 1-phosphate + Adenine  (cytosol)
   Genes: ERR2221343.contigs.RAST.CDS.1700 or ERR2221343.contigs.RAST.CDS.2593 or ERR2221343.contigs.RAST.CDS.2214
   Rhea 27745; KEGG R02557; MetaNetX MNXR103344

3. Purine-Nucleoside Phosphorylase (Deoxyguanosine), EC 2.4.2.1, 2.4.2.4
   Deoxyguanosine + hydrogenphosphate <=> 2-Deoxy-D-ribose 1-phosphate + Guanine  (cytosol)
   Genes: ERR2221343.contigs.RAST.CDS.2214 or ERR2221343.contigs.RAST.CDS.2593 or ERR2221343.contigs.RAST.CDS.1700
   Rhea 27741; KEGG R01969; MetaNetX MNXR103346

4. Purine-Nucleoside Phosphorylase (Deoxyinosine), EC 2.4.2.1, 2.4.2.4
   Deoxyinosine + hydrogenphosphate <=> 2-Deoxy-D-ribose 1-phosphate + Hypoxanthine  (cytosol)
   Genes: ERR2221343.contigs.RAST.CDS.2214 or ERR2221343.contigs.RAST.CDS.1700 or ERR2221343.contigs.RAST.CDS.2593
   Rhea 27753; KEGG R02748; MetaNetX MNXR103348

5. Purine-Nucleoside Phosphorylase (Inosine), EC 2.4.2.1, 2.4.2.15
   Inosine + hydrogenphosphate <=> Hypoxanthine + alpha-D-Ribose 1-phosphate  (cytosol)
   Genes: ERR2221343.contigs.RAST.CDS.2214 or ERR2221343.contigs.RAST.CDS.1700 or ERR2221343.contigs.RAST.CDS.2593
   Rhea 27649; KEGG R01863; MetaNetX MNXR103347

6. Purine-Nucleoside Phosphorylase (Guanosine), EC 2.4.2.1, 2.4.2.15
   Guanosine + hydrogenphosphate <=> Guanine + alpha-D-Ribose 1-phosphate  (cytosol)
   Genes: ERR2221343.contigs.RAST.CDS.2214 or ERR2221343.contigs.RAST.CDS.2593 or ERR2221343.contigs.RAST.CDS.1700
   Rhea 13236; KEGG R02147; MetaNetX MNXR103345

7. Xanthine phosphoribosyltransferase, reversible, EC 2.4.2.22, 2.4.2.8
   Diphosphate + Xanthosine 5-phosphate <=> 5-Phospho-alpha-D-ribose 1-diphosphate + Xanthine  (cytosol)
   Genes: ERR2221343.contigs.RAST.CDS.441 or ERR2221343.contigs.RAST.CDS.650
   MetaNetX MNXR70076

8. Xanthine:NAD+ Oxidoreductase, EC 1.17.1.4
   Water + Nicotinamide adenine dinucleotide + Xanthine => proton + Nicotinamide adenine dinucleotide - reduced + Urate  (cytosol)
   Genes: ERR2221343.contigs.RAST.CDS.1964 and unknown gene and ERR2221343.contigs.RAST.CDS.1965
   MetaNetX MNXR5348

Genes: ERR2221343.contigs.RAST.CDS.2911, ERR2221343.contigs.RAST.CDS.1700, ERR2221343.contigs.RAST.CDS.2593, ERR2221343.contigs.RAST.CDS.2214, ERR2221343.contigs.RAST.CDS.441, ERR2221343.contigs.RAST.CDS.650, ERR2221343.contigs.RAST.CDS.1964, ERR2221343.contigs.RAST.CDS.1965

Subsystem: Purine catabolism